Pentose and glucuronate interconversions in Enterococcus faecalis
Subsystem of Enterococcus faecalis (RamanLab/Metabolic-Modelling-of-the-ISS-Microbiome), a genome-scale metabolic model of Enterococcus faecalis. It holds 10 reactions and 11 genes.
The model file names no subsystems; reactions are grouped by the subsystem or pathway that their identifiers have in BiGG, VMH, KEGG or MetaCyc, so a group may be only a fragment of its pathway.

reaction | equation | compartment | EC | gene rule | PMID
rxn04082_c0: L-ribulose-5-phosphate 4-epimerase | L-ribulose-5-phosphate ⇌ D-Xylulose5-phosphate | cytosol | 5.1.3.4 | EA81_RS03960 | -
rxn03043_c0: 5-Dehydro-4-deoxy-D-glucuronate ketol-isomerase | 5-Dehydro-4-deoxy-D-glucuronate ⇌ 2,5-Diketo-3-deoxy-D-gluconate | cytosol | 5.3.1.17 | EA81_RS00685 | -
rxn01124_c0: 2-Dehydro-3-deoxy-D-gluconate:NAD+ 5-oxidoreductase | NAD + 2-keto-3-deoxygluconate ⇌ NADH + H+ + 2,5-Diketo-3-deoxy-D-gluconate | cytosol | 1.1.1.125, 1.1.1.127 | EA81_RS00690 | -
rxn00213_c0: UTP:alpha-D-glucose-1-phosphate uridylyltransferase | UTP + Glucose-1-phosphate → PPi + UDP-glucose | cytosol | 2.7.7.9 | EA81_RS06695 | -
rxn04928_c0: 3-dehydro-L-gulonate-6-phosphate carboxy-lyase | H+ + 3-keto-L-gulonate-6-phosphate → CO2 + L-Xylulose 5-phosphate | cytosol | 4.1.1.85 | EA81_RS03950 | -
rxn02321_c0: L-ribulose-5-phosphate 3-epimerase | L-ribulose-5-phosphate ⇌ L-Xylulose 5-phosphate | cytosol | 5.-.-.-, 5.1.3.1, 5.1.3.22 | EA81_RS03955 | -
rxn01390_c0: ATP:L-xylulose 1-phosphotransferase | ATP + L-Lyxulose → ADP + H+ + L-Xylulose 1-phosphate | cytosol | 2.7.1.5 | EA81_RS00720 | -
rxn01291_c0: L-Arabitol:NADP+ 1-oxidoreductase | NADP + L-Lyxitol ⇌ NADPH + H+ + L-Arabinose | cytosol | 1.1.1.21 | EA81_RS03995 and EA81_RS00945 | -
rxn03885_c0: D-mannonate hydro-lyase | D-Mannonate → H2O + 2-keto-3-deoxygluconate | cytosol | 4.2.1.8 | EA81_RS11570 | -
rxn01394_c0: L-lyxose aldose-ketose-isomerase | L-Lyxulose ⇌ L-Lyxose | cytosol | 5.3.1.- | EA81_RS00725 | -

Genes: EA81_RS03960, EA81_RS00685, EA81_RS06695, EA81_RS03950, EA81_RS00690, EA81_RS00720, EA81_RS03955, EA81_RS03995, EA81_RS00945, EA81_RS11570, EA81_RS00725